One subsystem of bsubtilis (hollowjellyfish0405/GEM-Analysis-gapseq-AlphaGEM-Zebrafish), a genome-scale metabolic model of an organism or community that the file does not name: 18 reactions and 7 genes.

- Phosphate + Adenosine ⇌ Adenine + Ribose 1-phosphate in the cytosol. Adenosine:phosphate alpha-D-ribosyltransferase (EC 2.4.2.1), encoded by sp_O31726_O31726 or sp_O34925_O34925 or sp_P46354_P46354. KEGG R01561; MetaNetX MNXR103343.
- PRPP + Adenine → PPi + H+ + AMP in the cytosol. AMP:diphosphate phospho-D-ribosyltransferase (EC 2.4.2.7), encoded by sp_O34443_O34443 or sp_P37472_P37472. KEGG R00190; MetaNetX MNXR95482.
- Phosphate + Deoxyadenosine ⇌ Adenine + deoxyribose-1-phosphate in the cytosol. Deoxyadenosine:orthophosphate ribosyltransferase (EC 2.4.2.1), encoded by sp_O31726_O31726 or sp_O34925_O34925 or sp_P46354_P46354. KEGG R02557; MetaNetX MNXR103344.
- Phosphate + Deoxyguanosine ⇌ Guanine + deoxyribose-1-phosphate in the cytosol. Deoxyguanosine:orthophosphate ribosyltransferase (EC 2.4.2.2, 2.4.2.4), encoded by sp_O31726_O31726 or sp_O34925_O34925 or sp_P39142_P39142 or sp_P46354_P46354. KEGG R01969; MetaNetX MNXR103346.
- PRPP + Guanine → PPi + H+ + GMP in the cytosol. GMP:diphosphate 5-phospho-alpha-D-ribosyltransferase (EC 2.4.2.22), encoded by sp_O34443_O34443 or sp_P37472_P37472 or sp_P42085_P42085. KEGG R01229; MetaNetX MNXR100409.
- Phosphate + Guanosine ⇌ Ribose 1-phosphate + Guanine in the cytosol. guanosine:phosphate alpha-D-ribosyltransferase (EC 2.4.2.1), encoded by sp_O31726_O31726 or sp_O34925_O34925 or sp_P46354_P46354. KEGG R02147; MetaNetX MNXR103345.
- Phosphate + Inosine ⇌ Ribose 1-phosphate + HYXN in the cytosol. inosine:phosphate alpha-D-ribosyltransferase (EC 2.4.2.1), encoded by sp_O31726_O31726 or sp_O34925_O34925 or sp_P46354_P46354. KEGG R01863; MetaNetX MNXR103347.
- PRPP + HYXN → PPi + H+ + IMP in the cytosol. IMP:diphosphate phospho-D-ribosyltransferase (EC 2.4.2.8), encoded by sp_P37472_P37472. KEGG R01132; MetaNetX MNXR100752.
- Phosphate + Deoxyinosine ⇌ HYXN + deoxyribose-1-phosphate in the cytosol. Deoxyinosine:orthophosphate ribosyltransferase (EC 2.4.2.2, 2.4.2.4), encoded by sp_O31726_O31726 or sp_O34925_O34925 or sp_P39142_P39142 or sp_P46354_P46354. KEGG R02748; MetaNetX MNXR103348.
- Phosphate + Deoxyuridine ⇌ Uracil + deoxyribose-1-phosphate in the cytosol. deoxyuridine:orthophosphate 2-deoxy-D-ribosyltransferase (EC 2.4.2.2, 2.4.2.4), encoded by sp_O31726_O31726 or sp_O34925_O34925 or sp_P39142_P39142 or sp_P46354_P46354. KEGG R02484; MetaNetX MNXR97818.
- Phosphate + Nebularine ⇌ Ribose 1-phosphate + Purine in the cytosol. purine-nucleoside:phosphate ribosyltransferase (EC 2.4.2.1), encoded by sp_O31726_O31726 or sp_O34925_O34925 or sp_P46354_P46354. KEGG R08368; MetaNetX MNXR103350.
- Phosphate + N-Ribosylnicotinamide → H+ + Nicotinamide + Ribose 1-phosphate in the cytosol. N-Ribosylnicotinamide:orthophosphate ribosyltransferase (EC 2.4.2.1), encoded by sp_O31726_O31726 or sp_O34925_O34925 or sp_P46354_P46354. KEGG R02294; MetaNetX MNXR103048.
- Phosphate + Nicotinate D-ribonucleoside → H+ + Ribose 1-phosphate + Niacin in the cytosol. Nicotinate D-ribonucleoside:orthophosphate ribosyltransferase (EC 2.4.2.1), encoded by sp_O31726_O31726 or sp_O34925_O34925 or sp_P46354_P46354. KEGG R02295; MetaNetX MNXR102011.
- Phosphate + Xanthosine → Ribose 1-phosphate + XAN in the cytosol. Xanthosine:orthophosphate ribosyltransferase (EC 2.4.2.1), encoded by sp_O31726_O31726 or sp_O34925_O34925 or sp_P46354_P46354. KEGG R02297; MetaNetX MNXR103349.
- PRPP + XAN → PPi + H+ + XMP in the cytosol. XMP:pyrophosphate phosphoribosyltransferase (EC 2.4.2.22), encoded by sp_P37472_P37472 or sp_P42085_P42085. KEGG R02142; MetaNetX MNXR105243.
- PRPP + Mercaptopurine ⇌ PPi + 6-Thioinosine 5'-monophosphate in the cytosol. 6-thioinosine 5'-monophosphate:diphosphate phospho-D-ribosyltransferase (EC 2.4.2.8), encoded by sp_P37472_P37472. KEGG R08237; MetaNetX MNXR95099.
- PRPP + 6-Methylmercaptopurine → PPi + 6-Methylthioinosine-5'-monophosphate in the cytosol. 6-methylthiopurine 5'-monophosphate ribonucleotide:diphosphate phospho-D-ribosyltransferase (EC 2.4.2.8), encoded by sp_P37472_P37472. KEGG R08238; MetaNetX MNXR111796.
- PRPP + Thioguanine ⇌ PPi + 6-Thioguanosine monophosphate in the cytosol. 6-thioguanosine monophosphate:diphosphate phospho-D-ribosyltransferase (EC 2.4.2.8), encoded by sp_P37472_P37472. KEGG R08245; MetaNetX MNXR104799.

Subsystem: guanine and guanosine salvage